iIT341 (opencobra/m_model_collection): Glutamate metabolism
Organism: Helicobacter pylori 26695
4 reactions and 3 genes.
The model file names no subsystems; reactions are grouped by the subsystem or pathway that their identifiers have in BiGG, VMH, KEGG or MetaCyc, so a group may be only a fragment of its pathway.

1. glutamine synthetase (GLNS), EC 6.3.1.2
   L-Glutamate + ATP + Ammonium → Phosphate + H+ + ADP + L-Glutamine  (cytosol)
   Genes: HP0512

2. glutaminase (GLUN), EC 1.4.1.13, 1.4.7.1, 3.5.1.2
   H2O + L-Glutamine → L-Glutamate + Ammonium  (cytosol)

3. Glutamate Decarboxylase (GLUDC), EC 4.1.1.15
   L-Glutamate + H+ → 4-Aminobutanoate + CO2  (cytosol)
   Genes: HP0422

4. glutamate dehydrogenase (NADP) (GLUDy), EC 1.4.1.13, 1.4.1.3, 1.4.1.4
   H2O + L-Glutamate + NADP+ ⇌ NADPH + H+ + 2-Oxoglutarate + Ammonium  (cytosol)
   Genes: HP0380

Genes: HP0512, HP0422, HP0380